alpha_day_RS_test_DM (Subasree514/Flux_Simulations): RS demand
Organism: an organism or community that the file does not name
40 reactions.
The model file names no subsystems; reactions are grouped by the subsystem or pathway that their identifiers have in BiGG, VMH, KEGG or MetaCyc, so a group may be only a fragment of its pathway.

1. Hydrogen sulfide plastid demand (H2S_p_demand)
   H2S [compartment p] → Hydrogen Sulfide [cell]

2. Hydrogen sulfide mitochondrial demand (H2S_m_demand)
   H2S [mitochondrion] → Hydrogen Sulfide [cell]

3. Hydrogen sulfide cytosolic demand (H2S_c_demand)
   H2S [cytosol] → Hydrogen Sulfide [cell]

4. Nitric oxide mitochondrial demand (NITRIC-OXIDE_m_demand)
   Nitric oxide [mitochondrion] → Nitric oxide [cell]

5. Nitric oxide peroxisomal demand (NITRIC-OXIDE_x_demand)
   Nitric oxide [compartment x] → Nitric oxide [cell]

6. Nitric oxide plastid demand (NITRIC-OXIDE_p_demand)
   Nitric oxide [compartment p] → Nitric oxide [cell]

7. Nitric oxide cytosolic demand (NITRIC-OXIDE_c_demand)
   Nitric Oxide [cytosol] → Nitric oxide [cell]

8. Nitric oxide nucleus demand (NITRIC-OXIDE_n_demand)
   nitric oxide [nucleus] → Nitric oxide [cell]

9. Nitrogen dioxide radical mitochondrial demand (no2_rad_m_demand)
   Nitrogen Dioxide Radical [mitochondrion] → Nitrogen Dioxide Radical [cell]

10. Nitrogen dioxide radical cytosolic demand (no2_rad_c_demand)
   Nitrogen Dioxide Radical [cytosol] → Nitrogen Dioxide Radical [cell]

11. HYDROGEN PEROXIDE plastid demand (H2O2_p_demand)
   HYDROGEN-PEROXIDE [compartment p] → Hydrogen peroxide [cell]

12. HYDROGEN PEROXIDE nucleus demand (H2O2_n_demand)
   HYDROGEN-PEROXIDE [nucleus] → Hydrogen peroxide [cell]

13. HYDROGEN PEROXIDE glyoxysome demand (H2O2_g_demand)
   HYDROGEN-PEROXIDE [Golgi apparatus] → Hydrogen peroxide [cell]

14. HYDROGEN PEROXIDE mitochondrial demand (H2O2_m_demand)
   HYDROGEN-PEROXIDE [mitochondrion] → Hydrogen peroxide [cell]

15. HYDROGEN PEROXIDE peroxisomal demand (H2O2_x_demand)
   HYDROGEN-PEROXIDE [compartment x] → Hydrogen peroxide [cell]

16. HYDROGEN PEROXIDE extracellular transport (H2O2_e_tr)
   HYDROGEN-PEROXIDE [cytosol] ⇌ HYDROGEN-PEROXIDE [extracellular space]

17. HYDROGEN PEROXIDE extracellular demand (H2O2_e_demand)
   HYDROGEN-PEROXIDE [extracellular space] → Hydrogen peroxide [cell]

18. HYDROGEN PEROXIDE vacuolar demand (H2O2_v_demand)
   HYDROGEN-PEROXIDE [vacuole] → Hydrogen peroxide [cell]

19. HYDROGEN PEROXIDE cytosolic demand (H2O2_c_demand)
   HYDROGEN-PEROXIDE [cytosol] → Hydrogen peroxide [cell]

20. HYDROXYL radical cytosolic demand (CPD-12377_c_demand)
   Hydroxyl Radical [cytosol] → Hydroxyl radical [cell]

21. HYDROXYL radical mitochondrial demand (CPD-12377_m_demand)
   Hydroxyl Radical [mitochondrion] → Hydroxyl radical [cell]

22. HYDROXYL radical nucleus demand (CPD-12377_n_demand)
   Hydroxyl Radical [nucleus] → Hydroxyl radical [cell]

23. HYDROXYL radical peroxisomal demand (CPD-12377_x_demand)
   Hydroxyl Radical [compartment x] → Hydroxyl radical [cell]

24. HYDROXYL radical vacuolar demand (CPD-12377_v_demand)
   Hydroxyl Radical [vacuole] → Hydroxyl radical [cell]

25. HYDROXYL radical plastid demand (CPD-12377_p_demand)
   Hydroxyl Radical [compartment p] → Hydroxyl radical [cell]

26. Superoxide cytosol demand (Super_oxide_c_demand)
   SUPER-OXIDE [cytosol] → Super oxide anion [cell]

27. Super oxide plastid demand (Super_oxide_p_demand)
   SUPER-OXIDE [compartment p] → Super oxide anion [cell]

28. Superoxide mitochondrial demand (Super_oxide_m_demand)
   SUPER-OXIDE [mitochondrion] → Super oxide anion [cell]

29. Super oxide peroxisome demand (Super_oxide_x_demand)
   SUPER-OXIDE [compartment x] → Super oxide anion [cell]

30. Super oxide vacuole demand (Super_oxide_v_demand)
   SUPER-OXIDE [vacuole] → Super oxide anion [cell]

31. Super oxide nucleus demand (Super_oxide_n_demand)
   SUPER-OXIDE [nucleus] → Super oxide anion [cell]

32. Hydrosulfide ion mitochondrial demand (HS_m_demand)
   Hydrosulfide [mitochondrion] → Hydrosulfide ion [cell]

33. Carbonate anion radical demand (co3_r_c_demand)
   Carbonate anion radical [cytosol] → Carbonate anion radical [cell]

34. Peroxynitrite plastid demand (Peroxynitrite_p_demand)
   Peroxynitrite [compartment p] → Peroxynitrite [cell]

35. Peroxynitrite mitochondrial demand (Peroxynitrite_m_demand)
   Peroxynitrite [mitochondrion] → Peroxynitrite [cell]

36. Peroxynitrite peroxisomal demand (Peroxynitrite_x_demand)
   Peroxynitrite [compartment x] → Peroxynitrite [cell]

37. Peroxynitrite cytosolic demand (Peroxynitrite_c_demand)
   Peroxynitrite [cytosol] → Peroxynitrite [cell]

38. Peroxide radical mitochondrial demand (ho2_rad_m_demand)
   Hydroperoxyl Radical [mitochondrion] → Peroxide radical [cell]

39. Peroxide radical cytosolic demand (ho2_rad_c_demand)
   Hydroperoxyl Radical [cytosol] → Peroxide radical [cell]

40. Peroxide radical plastid demand (ho2_rad_p_demand)
   Hydroperoxyl Radical [compartment p] → Peroxide radical [cell]